Amino sugar and nucleotide sugar metabolism in Mycoplasma pneumoniae (strain ATCC 29342 / M129)
Subsystem of Path2Models BMID000000140625, a genome-scale metabolic model of Mycoplasma pneumoniae (strain ATCC 29342 / M129). It holds 8 reactions and 9 genes.
The model assigns no subsystems; reactions are grouped by the KEGG pathway of their KEGG reaction, so a group may be only a fragment of its pathway. Arrows are two-way because the pipeline did not curate directions.

- beta-D-fructofuranose 6-phosphate(2-) <-> alpha-D-glucose 6-phosphate(2-) in the intracellular. alpha-D-Glucose 6-phosphate ketol-isomerase (EC 5.3.1.9), encoded by MPN250 or MetaCyc_GJ6Z_257_MONOMER.
- 2 H(+) + alpha-D-glucose 6-phosphate(2-) + Protein histidine <-> D-glucopyranose + Protein N(pi)-phospho-L-histidine in the intracellular. Protein-N(pai)-phosphohistidine:sugar N(pai)-phosphotransferase (EC 2.7.1.69), encoded by MPN207.
- 2 H(+) + N-acetyl-beta-muramate 6-phosphate + Protein histidine <-> N-acetylmuramate + Protein N(pi)-phospho-L-histidine in the intracellular. Protein-N(pai)-phosphohistidine:sugar N(pai)-phosphotransferase (EC 2.7.1.69), encoded by MPN207.
- alpha-D-glucose 6-phosphate(2-) <-> alpha-D-glucose 1-phosphate(2-) in the intracellular. alpha-D-Glucose 1-phosphate 1,6-phosphomutase (EC 5.4.2.10, 5.4.2.2, 5.4.2.5, 5.4.2.6, 5.4.2.8), encoded by MetaCyc_GJ6Z_68_MONOMER.
- H(+) + diphosphate(3-) + UDP-D-glucose(2-) <-> H(+) + UTP (3-) + alpha-D-glucose 1-phosphate(2-) in the intracellular. UTP:alpha-D-glucose-1-phosphate uridylyltransferase (EC 2.7.7.9), encoded by MPN667 or MetaCyc_GJ6Z_713_MONOMER.
- H(+) + diphosphate(3-) + UDP-alpha-D-galactose <-> H(+) + UTP (3-) + alpha-D-galactose 1-phosphate(2-) in the intracellular. UTP:alpha-D-galactose-1-phosphate uridylyltransferase (EC 2.7.7.10), encoded by MetaCyc_GJ6Z_713_MONOMER.
- alpha-D-mannose 1-phosphate(2-) <-> D-mannopyranose 6-phosphate(2-) in the intracellular. D-mannose 6-phosphate 1,6-phosphomutase (EC 5.4.2.8), encoded by MPN066 or MetaCyc_GJ6Z_68_MONOMER.
- UDP-D-glucose(2-) <-> UDP-alpha-D-galactose in the intracellular. UDP-glucose 4-epimerase (EC 5.1.3.2), encoded by MPN257 or MetaCyc_GJ6Z_264_MONOMER.